reduced_model_ZeLa_P2_Bio146 (LewisLabUCSD/iCHO3K): TRANSPORT, PEROXISOMAL
Organism: an organism or community that the file does not name
67 reactions and 27 genes.

reaction | equation | compartment | EC | gene rule | PMID
ACACtx: acetoacetate intracellular transport unknown mechanism | acetoacetate [cytosol] <-> acetoacetate [peroxisome] | several | - | - | -
ACALDtx: acetaldehyde peroxisomal diffusion | acetaldehyde [peroxisome] <-> acetaldehyde [cytosol] | several | - | - | -
ADPtx: ADP transporter, peroxisomal | adp c10h12n5o10p2 [cytosol] <-> adp c10h12n5o10p2 [peroxisome] | several | - | Slc25a17 | -
AKGtp: AKG transporter, peroxisome | 2-oxoglutarate [cytosol] <-> 2-oxoglutarate [peroxisome] | several | - | - | -
AMPtp: AMP transporter, peroxisome | amp c10h12n5o7p [cytosol] <-> amp c10h12n5o7p [peroxisome] | several | - | Slc25a17 | -
ARACHCOAtcx: fatty acid intracellular transport | atp c10h12n5o13p3 [cytosol] + h2o [cytosol] + arachidyl coenzyme a [cytosol] -> H+ [cytosol] + phosphate [cytosol] + adp c10h12n5o10p2 [cytosol] + arachidyl coenzyme a [peroxisome] | several | - | Slc27a1 or Slc27a4 or Cd36 | -
ASPDxt: D-aspartate transport, peroxisomal | d-aspartate(1-) [peroxisome] <-> d-aspartate(1-) [cytosol] | several | - | - | -
CLPNDCOAtbc: fatty acid intracellular transport | atp c10h12n5o13p3 [cytosol] + h2o [cytosol] + clupanodonyl coa [cytosol] -> H+ [cytosol] + phosphate [cytosol] + adp c10h12n5o10p2 [cytosol] + clupanodonyl coa [peroxisome] | several | - | - | -
CO2tp: CO2 peroxisomal transport | co2 [cytosol] <-> co2 [peroxisome] | several | - | - | -
COAtp: coenzyme A transport, peroxisomal | CoA [cytosol] <-> CoA [peroxisome] | several | - | Slc25a17 | -
EDRxns038 | (5z,9e,14z)-(8xi,11r,12s)-11,12-epoxy-8-hydroxyicosa-5,9,14-trienoate [peroxisome] <-> (5z,9e,14z)-(8xi,11r,12s)-11,12-epoxy-8-hydroxyicosa-5,9,14-trienoate [extracellular space] | several | - | Slc27a1 | -
EICOSTETCOAtcx: fatty acid intracellular transport | atp c10h12n5o13p3 [cytosol] + h2o [cytosol] + eicosatetranoyl coenzyme a [cytosol] -> H+ [cytosol] + phosphate [cytosol] + adp c10h12n5o10p2 [cytosol] + eicosatetranoyl-coa; (8z,11z,14z,17z)-eicosatetraenoyl-coa [peroxisome] | several | - | Abcd1 and Abcd2 | -
ETOHtx: ethanol reversible peroxisomal transport | ethanol [cytosol] <-> ethanol [peroxisome] | several | - | - | -
FADH2tx: FADH2 transporter, peroxisomal | FADH2 [cytosol] <-> FADH2 [peroxisome] | several | - | - | -
FADtx: FAD transporter, peroxisomal | FAD [cytosol] <-> FAD [peroxisome] | several | - | Slc25a17 | -
FORMCOAtx: formyl coa transport | formyl-coa(4-) [peroxisome] <-> formyl-coa(4-) [cytosol] | several | - | - | -
FRDPtr: lipid, flip-flop intracellular transport | farnesyl diphosphate [peroxisome] <-> farnesyl diphosphate [endoplasmic reticulum] | several | - | - | -
GLY3Pt: Glycerol phopshate free diffusion | glycerol 3-phosphate [peroxisome] <-> glycerol 3-phosphate [cytosol] | several | - | - | -
GLYCLTtp: glycolate transport into peroxisome | glycolate c2h3o3 [cytosol] -> glycolate c2h3o3 [peroxisome] | several | - | - | -
HEXCCOAtx: fatty acid intracellular transport | hexacosanoyl coa n c260coa c47h82n7o17p3s [cytosol] <-> hexacosanoyl coa n c260coa c47h82n7o17p3s [peroxisome] | several | - | - | -
HMR_1629: 7Alpha-Hydroxycholest-4-En-3-One 12Alpha-Hydroxylase | (25r)-3alpha,7alpha,12alpha-trihydroxy-5beta-cholestan-26-oyl coenzyme a [cytosol] <-> 3alpha,7alpha,12alpha-trihydroxy-5beta-cholestanoyl-coa [peroxisome] | several | - | LOC100770995 | -
HMR_3017 | atp c10h12n5o13p3 [cytosol] + h2o [cytosol] + 13z-eicosenoyl coenzyme a [cytosol] -> H+ [cytosol] + phosphate [cytosol] + adp c10h12n5o10p2 [cytosol] + 13z-eicosenoyl coenzyme a [peroxisome] | several | - | Idh3g or Pdzd4 or Abcd1 or Slc6a8 or Pnck or Dusp9 or Ssr4 or Srpk3 or Bcap31 or Plxnb3 or L1cam | -
HMR_3023: HMR 3023 | 17z-hexacosenoyl coenzyme a [cytosol] -> 17z-hexacosenoyl coenzyme a [peroxisome] | several | - | Abcd1 | -
LACLt: Lactate transport | (s)-lactate [peroxisome] -> (s)-lactate [cytosol] | several | - | - | -
r2516: Major Facilitator(MFS) TCDB:2.A.1.13.1 | H+ [peroxisome] + (s)-lactate [peroxisome] <-> H+ [cytosol] + (s)-lactate [cytosol] | several | - | Slc16a1 | -
MAL_Ltx: Transport reaction for malate | (s)-malate(2-) [peroxisome] <-> (s)-malate(2-) [cytosol] | several | - | - | -
NADHtpu: NADH transporter, peroxisome | NADH [cytosol] <-> NADH [peroxisome] | several | - | Slc25a17 | -
NADtx: transport of NAD into peroxisome | NAD+ [peroxisome] <-> NAD+ [cytosol] | several | - | - | -
NAtx: sodium transport via diffusion (peroxisome) | sodium [cytosol] <-> sodium [peroxisome] | several | - | Pxmp2 or Pex11a or LOC100771214 | -
NH4tp: ammonia peroxisomal transport | ammonium [cytosol] <-> ammonium [peroxisome] | several | - | Pxmp2 or Pex11a or LOC100771214 | -
O2Stx: superoxide anion transport via diffusion (peroxisome) | superoxide anion [cytosol] <-> superoxide anion [peroxisome] | several | - | - | -
OCCOAtx: fatty acid intracellular transport | octenoyl coenzyme a [cytosol] <-> octanoyl-coa (n-c8:0coa) [peroxisome] | several | - | - | -
ODECOAtcx: fatty acid intracellular transport | atp c10h12n5o13p3 [cytosol] + h2o [cytosol] + 9-octadecenoyl-coa; cis-9-octadecenoyl-coa [cytosol] <-> H+ [cytosol] + phosphate [cytosol] + adp c10h12n5o10p2 [cytosol] + 9-octadecenoyl coenzyme a [peroxisome] | several | - | - | -
ODECOAtx: fatty acid intracellular transport | octadecenoyl-coa (n-c18:1coa) [cytosol] <-> octadecenoyl-coa (n-c18:1coa) [peroxisome] | several | - | - | -
OXAtp: oxalate transport out of peroxisome | oxalate [peroxisome] -> oxalate [cytosol] | several | - | - | -
PItx: Phosphate transporter, peroxisome | phosphate [cytosol] <-> phosphate [peroxisome] | several | - | - | -
SCP21x: Sterol carrier protein 2 | phytanoyl-coa(4-) [cytosol] <-> phytanoyl-coa(4-) [peroxisome] | several | - | Scp2 | -
SCP22x: Sterol carrier protein 2 | 4,8 dimethylnonanoyl-coa [cytosol] <-> 4,8 dimethylnonanoyl-coa [peroxisome] | several | - | Scp2 | -
STCOAtx: fatty acid intracellular transport | stearoyl-coa (n-c18:0coa) [cytosol] <-> stearoyl-coa (n-c18:0coa) [peroxisome] | several | - | - | -
SUCCtp: succinate transporter, peroxisome | succinate [cytosol] <-> succinate [peroxisome] | several | - | - | -
SameRxns022 | phytanic acid [cytosol] <-> phytanic acid [peroxisome] | several | - | - | -
SameRxns133 | chloride [peroxisome] <-> chloride [extracellular space] | several | - | - | -
SameRxns136 | spermine(4+) [peroxisome] <-> spermine c10h30n4 [extracellular space] | several | - | - | -
SameRxns137 | spermine dialdehyde [peroxisome] <-> spermine dialdehyde [extracellular space] | several | - | - | -
TDCHOLAtx: bile acid intracellular transport | taurochenodeoxycholate [peroxisome] <-> taurochenodeoxycholate [cytosol] | several | - | - | -
TETHEX3COAtx: fatty acid intracellular transport | tetracosahexaenoyl coenzyme a [cytosol] <-> tetracosahexaenoyl coenzyme a [peroxisome] | several | - | - | -
TETPENT6COAtx: fatty acid intracellular transport | tetracosapentaenoyl coenzyme a, n-6 [cytosol] <-> tetracosapentaenoyl coenzyme a, n-6 [peroxisome] | several | - | - | -
TETTET6COAtx: fatty acid intracellular transport | tetracosatetraenoyl coenzyme a [cytosol] <-> tetracosatetraenoyl coenzyme a [peroxisome] | several | - | - | -
r0934: Neurotransmitter:Sodium Symporter (NSS) TCDB:2.A.22.3.3 | taurine c2h7no3s [cytosol] -> taurine c2h7no3s [peroxisome] | several | - | Slc6a6 | -
r0954: MCT 1 Transport reaction | (r)-mevalonate; 3,5-dihydroxy-3-methylvaleric acid [cytosol] <-> (r)-mevalonate; 3,5-dihydroxy-3-methylvaleric acid [peroxisome] | several | - | Slc16a1 | -
r0990: choloyl-CoA postulated transport reaction, peroxisomal | choloyl-coa(4-) [peroxisome] <-> choloyl-coa(4-) [cytosol] | several | - | - | -
r1147: Oxoglutarate/isocitrate carrier, mitochondrial | 2-oxoglutarate [cytosol] + isocitrate [mitochondrion] <-> 2-oxoglutarate [mitochondrion] + isocitrate [cytosol] | several | - | Slc25a1 | -
r1428: Free diffusion | dihydroxyacetone phosphate [cytosol] <-> dihydroxyacetone phosphate [peroxisome] | several | - | - | -
r2502: ATP-binding Cassette (ABC) TCDB:3.A.1.203.3 | atp c10h12n5o13p3 [cytosol] + h2o [cytosol] + linoleic coenzyme a [cytosol] -> H+ [cytosol] + phosphate [cytosol] + adp c10h12n5o10p2 [cytosol] + linoleic coenzyme a [peroxisome] | several | - | Abcd1 | -
r2518: ATP-binding Cassette (ABC) TCDB:3.A.1.203.1 | atp c10h12n5o13p3 [cytosol] + h2o [cytosol] + 3alpha,7alpha-dihydroxy-5beta-cholestanate [cytosol] -> H+ [cytosol] + phosphate [cytosol] + adp c10h12n5o10p2 [cytosol] + 3alpha,7alpha-dihydroxy-5beta-cholestanate [peroxisome] | several | - | Abcd3 | -
25THCACOAtx: Transport of 25(r)tetrahca coenzyme a, peroxisomal | 25(r)tetrahca coenzyme a [cytosol] <-> 25(r)tetrahca coenzyme a [peroxisome] | several | - | - | -
3724THCOAtx: Transport of 3,7,24thca coenzyme a, peroxisomal | 3,7,24thca coenzyme a [cytosol] <-> 3,7,24thca coenzyme a [peroxisome] | several | - | - | -
HMR_7596 | o-alkylglycerone phosphate(2-) [cytosol] <-> o-alkylglycerone phosphate(2-) [peroxisome] | several | - | - | -
HMR_2575 | 5,8,11,14,17-eicosapentenoic acid [cytosol] <-> 5,8,11,14,17-eicosapentenoic acid [peroxisome] | several | - | - | -
C4tcx: Transport of Bytyrylcarnitine from Peroxisomes | butyryl carnitine [peroxisome] <-> butyryl carnitine [cytosol] | several | - | Slc25a20 | -
C4x: Esterification of Butyrylcoa to Butyrylcarnitine for Transport | butanoyl-coa + l-carnitine <-> CoA + butyryl carnitine | peroxisome | - | Crot | -
C6COAt: Esterification of Of Hexanoylcoa for Transport into Cytosol | l-carnitine + hexanoyl-coa (n-c6:0coa) <-> CoA + hexanoyl carnitine | peroxisome | - | Crot | -
C6CRNtcx: Transport of Hexanoylcarnitine into Cytosol | hexanoyl carnitine [peroxisome] <-> hexanoyl carnitine [cytosol] | several | - | Slc25a20 | -
CRNCAR3tp: carnitine-propcarnitine carrier, peroxisomal | l-carnitine [cytosol] + propionyl-carnitine [peroxisome] -> l-carnitine [peroxisome] + propionyl-carnitine [cytosol] | several | - | - | -
r1006: carnitine/acyl carnitine translocase, peroxisome | l-carnitine [peroxisome] + Malonylcarnitine [cytosol] -> l-carnitine [cytosol] + Malonylcarnitine [peroxisome] | several | - | - | -
r1003: carnitine/acyl carnitine translocase, peroxisome | l-carnitine [cytosol] + linoleyl carnitine [peroxisome] -> l-carnitine [peroxisome] + linoleyl carnitine [cytosol] | several | - | - | -
r1007: carnitine/acyl carnitine translocase, ER | l-carnitine [cytosol] + c20:4 carnitine [endoplasmic reticulum] <-> l-carnitine [endoplasmic reticulum] + c20:4 carnitine [cytosol] | several | - | - | -